sulfatereductionII(assimilatory) in an organism or community that the file does not name
Subsystem of PlantCoreMetabolism v2.0.0 (cropsinsilico/tissue-specific-FBA-models), a genome-scale metabolic model of an organism or community that the file does not name. It holds 3 reactions.

1. SULFATE-ADENYLYLTRANS-RXN:Sulfate adenylyltransferase, EC 2.7.7.4
   0.1 aATP + Sulfate + 0.9 ATP + 0.45 H+ -> 0.45 bPPI + 0.55 PPi + APS  (plastid)

2. 1.8.4.9-RXN:Adenylyl-sulfate reductase (glutathione)
   APS + 2 GSH -> 0.17 aSO3 + AMP + 0.91 OXIDIZED-GLUTATHIONE + 0.09 OXIDIZED-GLUTATHIONE + 1.92 H+ + 0.83 Sulfite  (plastid)

3. SULFITE-REDUCTASE-FERREDOXIN-RXN:Sulfite reductase (ferredoxin), EC 1.8.7.1
   0.17 aSO3 + 6.83 H+ + 6 Reduced_ferredoxins + 0.83 Sulfite -> 3 H2O + 6 Oxidized_ferredoxins + H2S  (plastid)